Galactose metabolism in Streptococcus sp. HSISM1
Subsystem of 1316408.3 (emmamglass/Bacterial_Pathogens_GENRE_Database), a genome-scale metabolic model of Streptococcus sp. HSISM1. It holds 27 reactions and 31 genes.
The model file names no subsystems; reactions are grouped by the subsystem or pathway that their identifiers have in BiGG, VMH, KEGG or MetaCyc, so a group may be only a fragment of its pathway.
Identifiers like sif:Sinf_0192 are KEGG genes, often of other species, which seem to stand in for this genome's matching genes.

1. Protein-N(pai)-phosphohistidine:sugar N(pai)-phosphotransferase (rxn15459_c), EC 2.7.1.69
   beta-Lactose + Protein N-pros-phosphohistidine <-> Lactose-6-phosphate + Protein histidine  (cytosol)
   Genes: sif:Sinf_0192 or scp:HMPREF0833_10689

2. Lactose 6-phosphate 6-phosphogalactohydrolase (rxn02332_c), EC 3.2.1.85
   Lactose-6-phosphate + H2O <-> beta-D-Glucose + 6-Phospho-D-galactose  (cytosol)
   Genes: scp:HMPREF0833_10687

3. D-Galactose 6-phosphate ketol-isomerase (rxn02318_c), EC 5.3.1.26
   6-Phospho-D-galactose <-> D-Tagatose 6-phosphate  (cytosol)
   Genes: scp:HMPREF0833_10693 or scf:Spaf_1258

4. ATP:D-tagatose-6-phosphate 1-phosphotransferase (rxn33087_c), EC 2.7.1.11, 2.7.1.144, 2.7.1.56
   ATP + D-Tagatose 6-phosphate <-> ADP + H+ + D-Tagatose 1,6-biphosphate  (cytosol)
   Genes: scf:Spaf_1256 or scp:HMPREF0833_10249

5. D-Tagatose 1,6-Bisphosphate D-Glyceraldehyde-3-Phosphate-Lyase (Glycerone-Phosphate-Forming) (rxn00787_c), EC 4.1.2.40
   D-Tagatose 1,6-biphosphate <-> Glycerone-phosphate + Glyceraldehyde3-phosphate  (cytosol)
   Genes: scp:HMPREF0833_10691 or sus:Acid_1436

6. CTP:D-Tagatose 6-phosphate 1-phosphotransferase (rxn32803_c), EC 2.7.1.11
   CTP + D-Tagatose 6-phosphate <-> H+ + CDP + D-Tagatose 1,6-biphosphate  (cytosol)
   Genes: scp:HMPREF0833_10249

7. ITP:D-Tagatose 6-phosphate 1-phosphotransferase (rxn32571_c), EC 2.7.1.11
   ITP + D-Tagatose 6-phosphate <-> H+ + IDP + D-Tagatose 1,6-biphosphate  (cytosol)
   Genes: scp:HMPREF0833_10249

8. UTP:D-Tagatose 6-phosphate 1-phosphotransferase (rxn32492_c), EC 2.7.1.11
   UTP + D-Tagatose 6-phosphate <-> UDP + H+ + D-Tagatose 1,6-biphosphate  (cytosol)
   Genes: scp:HMPREF0833_10249

9. Protein-N(pai)-phosphohistidine:sugar N(pai)-phosphotransferase (rxn06934_c), EC 2.7.1.69
   Dulcose + Protein N-pros-phosphohistidine <-> Galactitol 1-phosphate + Protein histidine  (cytosol)
   Genes: laca:LAC1533_1953 or eav:EH197_02780 or ljo:LJ_0125

10. Protein-N(pai)-phosphohistidine:N-Acetyl-D-galactosamine N(pai)-phosphotransferase (rxn15728_c), EC 2.7.1.69
   N-Acetyl-beta-D-galactosamine + Protein N-pros-phosphohistidine <-> N-Acetyl-D-galactosamine 6-phosphate + Protein histidine  (cytosol)
   Genes: scp:HMPREF0833_11679

11. Protein-N(Pai)-Phosphohistidine:D-Galactosamine N(Pai)-Phosphotransferase (rxn11879_c), EC 2.7.1.69
   D-Chondrosamine + Protein N-pros-phosphohistidine <-> D-Galactosamine 6-phosphate + Protein histidine  (cytosol)
   Genes: scp:HMPREF0833_11679

12. Stachyose Fructohydrolase (rxn33560_c), EC 3.2.1.26
   Stachyose + H2O <-> Manninotriose + D-Fructose  (cytosol)
   Genes: scf:Spaf_1684 or kpj:N559_3834 or scp:HMPREF0833_10077

13. Sucrose Alpha-Glucohydrolase (rxn33488_c), EC 3.2.1.10, 3.2.1.20, 3.2.1.26
   H2O + Sucrose <-> D-Fructose + ALPHA-D-GLUCOSE  (cytosol)
   Genes: scf:Spaf_1684 or scp:HMPREF0833_11798 or kpj:N559_3834 or cbe:Cbei_0735 or bsa:Bacsa_1590 or scp:HMPREF0833_10077

14. Raffinose Fructohydrolase (rxn31954_c), EC 3.2.1.26
   Melitose + H2O <-> Melibiose + D-Fructose  (cytosol)
   Genes: scf:Spaf_1684 or kpj:N559_3834 or scp:HMPREF0833_10077

15. Melibiose Galactohydrolase (rxn15139_c), EC 3.2.1.22
   H2O + Melibiose <-> alpha-D-Galactose + ALPHA-D-GLUCOSE  (cytosol)
   Genes: scp:HMPREF0833_10749

16. R06070 (rxn38342_c), EC 3.2.1.-, 3.2.1.22
   H2O + Melitose <-> Sucrose + alpha-D-Galactose  (cytosol)
   Genes: scp:HMPREF0833_10749

17. R03634 (rxn38341_c), EC 3.2.1.22
   H2O + Stachyose <-> Melitose + alpha-D-Galactose  (cytosol)
   Genes: scp:HMPREF0833_10749

18. Lactose galactohydrolase (rxn35560_c), EC 3.2.1.108
   H2O + beta-Lactose <-> beta D-Galactose + ALPHA-D-GLUCOSE  (cytosol)
   Genes: alus:STSP2_02529 or stra:ATM98_06370 or scp:HMPREF0833_11360

19. Manninotriose Galactohydrolase (rxn34778_c), EC 3.2.1.22
   H2O + Manninotriose <-> Galactose + Melibiose  (cytosol)
   Genes: scp:HMPREF0833_10749

20. ATP:D-galactose 1-phosphotransferase (rxn34770_c), EC 2.7.1.6
   ATP + Galactose <-> ADP + H+ + D-Galactose 1-phosphate  (cytosol)
   Genes: ski:D7D50_08940

21. UDPglucose:alpha-D-galactose-1-phosphate uridylyltransferase (rxn00701_c), EC 2.7.7.12
   D-Galactose 1-phosphate + UDP-glucose <-> UDP-galactose + Glucose-1-phosphate  (cytosol)
   Genes: scp:HMPREF0833_10740 or vao:FA707_01720 or sip:N597_03230

22. 4-epimerase (rxn38829_c), EC 5.1.3.2
   UDP-glucose <-> UDP-galactose  (cytosol)
   Genes: mtu:Rv0806c or ski:D7D50_08930

23. Galactosylglycerol Galactohydrolase (rxn34772_c), EC 3.2.1.22
   Galactosylglycerol + H2O <-> Glycerol + Galactose  (cytosol)
   Genes: scp:HMPREF0833_10749

24. Melibiitol Galactohydrolase (rxn34777_c), EC 3.2.1.22
   Melibiitol + H2O <-> Sorbitol + Galactose  (cytosol)
   Genes: scp:HMPREF0833_10749

25. Epimelibiose Galactohydrolase (rxn34769_c), EC 3.2.1.22
   Epimelibiose + H2O <-> D-Mannose + Galactose  (cytosol)
   Genes: scp:HMPREF0833_10749

26. 3-O-Alpha-D-Galactosyl-1D-Myo-Inositol Galactohydrolase (rxn34779_c), EC 3.2.1.22
   Galactinol + H2O <-> Galactose + L-Inositol  (cytosol)
   Genes: scp:HMPREF0833_10749

27. Galactan Galactohydrolase (rxn07043_c), EC 3.2.1.145, 3.2.1.23
   H2O -> beta D-Galactose  (cytosol)
   Genes: arh:AHiyo8_44430 or alus:STSP2_02529 or stra:ATM98_06370 or scf:Spaf_0045 or scp:HMPREF0833_11360